Phosphonate and phosphinate metabolism in Actinobacillus pleuropneumoniae serotype 7 (strain AP76)
Subsystem of Path2Models BMID000000140606, a genome-scale metabolic model of Actinobacillus pleuropneumoniae serotype 7 (strain AP76). It holds 3 reactions and 3 genes.
The model assigns no subsystems; reactions are grouped by the KEGG pathway of their KEGG reaction, so a group may be only a fragment of its pathway. Arrows are two-way because the pipeline did not curate directions.

1. Phosphonoacetate phosphonohydrolase (MNXR6705_i), EC 3.11.1.2
   H2O + hydrogen phosphonatoacetate(2-) <=> H(+) + acetate + phosphate  (intracellular)
   Genes: APP7_1429

2. CTP:choline-phosphate cytidylyltransferase (MNXR55167_i), EC 2.7.7.15
   diphosphate(3-) + CMP-N-trimethyl-2-aminoethylphosphonate <=> CTP(3-) + N-Trimethyl-2-aminoethylphosphonate  (intracellular)
   Genes: APP7_1641

3. acetyl-CoA:demethylphosphinothricin N-acetyltransferase (MNXR18463_i), EC 2.3.1.-
   H(+) + CoA + N-acetyl demethylphosphinothricin <=> acetyl-CoA(4-) + demethyl-phosphinothricin  (intracellular)
   Genes: APP7_0540

Genes: APP7_1429, APP7_1641, APP7_0540